One subsystem of 2702.168 (emmamglass/Gardnerella_Pangenome), a genome-scale metabolic model of Gardnerella vaginalis: 4 reactions and 2 genes.
The model file names no subsystems; reactions are grouped by the subsystem or pathway that their identifiers have in BiGG, VMH, KEGG or MetaCyc, so a group may be only a fragment of its pathway.
Identifiers like gvg:HMPREF0421_20841 are KEGG genes, often of other species, which seem to stand in for this genome's matching genes.

- 2-Phenyl-1,3-propanediol monocarbamate + NAD <=> 3-Carbamoyl-2-phenylpropionaldehyde + NADH + H+ in the cytosol. 2-phenyl-1,3-propanediol monocarbamate:NAD+ oxidoreductase (EC 1.1.1.1), encoded by gvg:HMPREF0421_20841.
- 4-Hydroxy-5-phenyltetrahydro-1,3-oxazin-2-one + NAD => 5-Phenyl-1,3-oxazinane-2,4-dione + NADH + H+ in the cytosol. 4-hydroxy-5-phenyltetrahydro-1,3-oxazin-2-one:NAD+ oxidoreductase (EC 1.1.1.1), encoded by gvg:HMPREF0421_20841.
- Aldophosphamide + NADH + H+ <=> Alcophosphamide + NAD in the cytosol. alcophosphamide:NAD+ oxidoreductase (EC 1.1.1.1), encoded by gvg:HMPREF0421_20841.
- GSH + Aldophosphamide <=> 4-Glutathionyl cyclophosphamide + H2O in the cytosol. 4-Glutathionyl Cyclophosphamide Hydrolase (EC 2.5.1.18), encoded by abs:AZOBR_p1130155.

Genes: gvg:HMPREF0421_20841, abs:AZOBR_p1130155

Subsystem: Drug metabolism - cytochrome P450